# Streptomycin biosynthesis - Salmonella enterica subsp. enterica serovar Pullorum
KEGG pathway seep00521
Organism: Salmonella enterica subsp. enterica serovar Pullorum (Prokaryotes > Bacteria > Enterobacteria > Salmonella)
Genes are placed on KEGG's reference pathway by orthology. The organism may not use every step.
Class: Metabolism > Biosynthesis of other secondary metabolites

## dTDP-L-Rha biosynthesis, Glc-1P => dTDP-L-Rha (module M00793, complete in this genome)
Step 1: D-Glucose 1-phosphate => dTDP-glucose. dTTP + D-Glucose 1-phosphate <=> Diphosphate + dTDP-glucose (R02328, EC 2.7.7.24). Catalysed by glucose-1-phosphate thymidylyltransferase: I137_03600.
Step 2: dTDP-glucose => dTDP-4-oxo-6-deoxy-D-glucose. dTDP-glucose <=> dTDP-4-oxo-6-deoxy-D-glucose + H2O (R06513, EC 4.2.1.46). Catalysed by dTDP-glucose 4,6-dehydratase: I137_03590, I137_16800.
Step 3: dTDP-4-oxo-6-deoxy-D-glucose <=> dTDP-4-dehydro-beta-L-rhamnose (R06514, EC 5.1.3.13). Catalysed by dTDP-4-dehydrorhamnose 3,5-epimerase: I137_03605.
Step 4: dTDP-4-dehydro-beta-L-rhamnose => dTDP-L-rhamnose. dTDP-L-rhamnose + NADP+ <=> dTDP-4-dehydro-beta-L-rhamnose + NADPH + H+ (R02777, EC 1.1.1.133). Catalysed by dTDP-4-dehydrorhamnose reductase: I137_03595.

## Further reactions
* D-Glucose 1-phosphate <=> D-Glucose 6-phosphate (R08639, EC 5.4.2.2). Catalysed by phosphoglucomutase: I137_10295.
* 1D-myo-Inositol 3-phosphate => myo-Inositol. 1D-myo-Inositol 3-phosphate + H2O <=> myo-Inositol + Orthophosphate (R01187, EC 3.1.3.25). Catalysed by myo-inositol-1(or 4)-monophosphatase: I137_01500.
* D-Glucose => D-Glucose 6-phosphate. ATP + D-Glucose <=> ADP + D-Glucose 6-phosphate (R00299, EC 2.7.1.2). Catalysed by glucokinase: glk (I137_02175).

## Modules complete in this genome
* dTDP-L-Rha biosynthesis, Glc-1P => dTDP-L-Rha (M00793)
